Organism: Escherichia coli (strain SMS-3-5 / SECEC)
Category: Metabolite Pathway / Metabolic
Propagated by homology from SMP0631174

Summary
Phospholipids are membrane components in E. coli. The major phospholipids of E. coli are phosphatidylethanolamine, phosphatidylglycerol, and cardiolipin. All phospholipids contain sn-glycerol-3-phosphate esterified with fatty acids at the sn-1 and sn-2 positions. The reaction starts from a glycerone phosphate (dihydroxyacetone phosphate) produced in glycolysis. The glycerone phosphate is transformed into an sn-glycerol 3-phosphate (glycerol 3 phosphate) by NADPH-driven glycerol-3-phosphate dehydrogenase. sn-Glycerol 3-phosphate is transformed to a 1-acyl-sn-glycerol 3-phosphate (lysophosphatidic acid). This can be achieved by an sn-glycerol-3-phosphate acyltransferase that interacts either with a long-chain acyl-CoA or with an acyl-[acp]. The 1-acyl-sn-glycerol 3-phosphate is transformed into a 1,2-diacyl-sn-glycerol 3-phosphate (phosphatidic acid) through a 1-acylglycerol-3-phosphate O-acyltransferase. This compound is then converted into a CPD-diacylglycerol through a CTP phosphatidate cytididyltransferase. CPD-diacylglycerol can be transformed either into an L-1-phosphatidylserine or an L-1-phosphatidylglycerol-phosphate through a phosphatidylserine synthase or a phosphatidylglycerophosphate synthase, respectively. The L-1-phosphatidylserine transforms into L-1-phosphatidylethanolamine through a phosphatidylserine decarboxylase. On the other hand, L-1-phosphatidylglycerol-phosphate gets transformed into an L-1-phosphatidyl-glycerol through a phosphatidylglycerophosphatase. These 2 products combine to produce a cardiolipin and an ethanolamine. The L-1 phosphatidyl-glycerol can also interact with cardiolipin synthase resulting in a glycerol and a cardiolipin.

References
PMID 18708504

Pathway: Cardiolipin Biosynthesis CL(15:0cyclo/14:0(3-OH)/15:0cyclo/14:0(3-OH)) (SMP0668840)